Nucleotides in an organism or community that the file does not name
Subsystem of universe_cyanobacteria (cdanielmachado/carveme), a genome-scale metabolic model of an organism or community that the file does not name. It holds 8 reactions.
The model file names no subsystems; reactions are grouped by the subsystem or pathway that their identifiers have in BiGG, VMH, KEGG or MetaCyc, so a group may be only a fragment of its pathway.

1. Adenylate kinase (d form)
   DAMP + DATP ⇌ 2 DADP  (cytosol)

2. ADPglucose diphosphatase, EC 3.6.1.13, 3.6.1.21, 3.6.1.9
   ADPglucose + H2O → AMP + D-Glucose 1-phosphate + 2 H+  (cytosol)

3. 3'-Phospho-5'-adenylyl sulfate 3'-phosphohydrolase, EC 3.1.3.7
   H2O + 3'-Phosphoadenylyl sulfate → Adenosine 5'-phosphosulfate + Phosphate  (cytosol)

4. Adenylate kinase
   CMP + CTP ⇌ 2 CDP  (cytosol)

5. Adenylate kinase
   CTP + DCMP ⇌ CDP + DCDP  (cytosol)

6. Nucleoside-diphosphatase (dUDP), EC 3.6.1.23
   DUDP + H2O → DUMP + H+ + Phosphate  (cytosol)

7. Nucleoside-diphosphate kinase (ATP dIDP), EC 2.7.4.6
   ATP + DIDP; 2'-deoxyinosine-5'-diphosphate(3-) ⇌ ADP + DITP(4-)  (cytosol)

8. Sulfate adenylyltransferase, EC 2.7.7.4
   ATP + H+ + Sulfate → Adenosine 5'-phosphosulfate + Diphosphate  (cytosol)